A KEGG organism pathway
Organism: Burkholderia semiarida (Prokaryotes > Bacteria > Betaproteobacteria > Burkholderia)
Genes are placed on KEGG's reference pathway by orthology. The organism may not use every step.
Only part of this genome's gene assignments is listed here.

## Reaction sequence 1 (genes listed for only part of it)
Step 1: Pyruvate => (S)-2-Acetolactate. (S)-2-Acetolactate + CO2 <=> 2 Pyruvate (R00226, EC 2.2.1.6). Catalysed by acetolactate synthase I/II/III large subunit: R0290_23745; acetolactate synthase I/III small subunit: ilvN (R0290_11695).
Step 2: (S)-2-Acetolactate <=> 3-Hydroxy-3-methyl-2-oxobutanoic acid (R05071, EC 1.1.1.86). Catalysed by ketol-acid reductoisomerase: ilvC (R0290_11690).
Step 3: 3-Hydroxy-3-methyl-2-oxobutanoic acid => (R)-2,3-Dihydroxy-3-methylbutanoate. (R)-2,3-Dihydroxy-3-methylbutanoate + NADP+ <=> 3-Hydroxy-3-methyl-2-oxobutanoic acid + NADPH + H+ (R04440, EC 1.1.1.86). Catalysed by ketol-acid reductoisomerase: ilvC.
- Alternative to steps 2-3: (S)-2-Acetolactate => (R)-2,3-Dihydroxy-3-methylbutanoate. (R)-2,3-Dihydroxy-3-methylbutanoate + NADP+ <=> (S)-2-Acetolactate + NADPH + H+ (R04439, EC 1.1.1.86). Catalysed by ketol-acid reductoisomerase: ilvC.
Step 4: (R)-2,3-Dihydroxy-3-methylbutanoate => 3-Methyl-2-oxobutanoic acid. (R)-2,3-Dihydroxy-3-methylbutanoate <=> 3-Methyl-2-oxobutanoic acid + H2O (R04441, EC 4.2.1.9). Catalysed by dihydroxy-acid dehydratase: ilvD (R0290_12640), ilvD (R0290_25625).
Step 5: 3-Methyl-2-oxobutanoic acid <=> L-Valine. Reaction R01214.
Step 6: New starting compound: 2-Oxobutanoate => (S)-2-Aceto-2-hydroxybutanoate. Pyruvate + 2-Oxobutanoate <=> (S)-2-Aceto-2-hydroxybutanoate + CO2 (R08648, EC 2.2.1.6). Catalysed by acetolactate synthase I/II/III large subunit: R0290_23745; acetolactate synthase I/III small subunit: ilvN.
Step 7: (S)-2-Aceto-2-hydroxybutanoate <=> (R)-3-Hydroxy-3-methyl-2-oxopentanoate (R05069, EC 1.1.1.86). Catalysed by ketol-acid reductoisomerase: ilvC.
Step 8: (R)-3-Hydroxy-3-methyl-2-oxopentanoate => (R)-2,3-Dihydroxy-3-methylpentanoate. (R)-2,3-Dihydroxy-3-methylpentanoate + NADP+ <=> (R)-3-Hydroxy-3-methyl-2-oxopentanoate + NADPH + H+ (R05068, EC 1.1.1.86). Catalysed by ketol-acid reductoisomerase: ilvC.
Step 9: (R)-2,3-Dihydroxy-3-methylpentanoate => (S)-3-Methyl-2-oxopentanoic acid. (R)-2,3-Dihydroxy-3-methylpentanoate <=> (S)-3-Methyl-2-oxopentanoic acid + H2O (R05070, EC 4.2.1.9). Catalysed by dihydroxy-acid dehydratase: ilvD.
Step 10: (S)-3-Methyl-2-oxopentanoic acid <=> L-Isoleucine. Reaction R02199.

## Reaction sequence 2
Step 1: Oxaloacetate + Acetyl-CoA => Citrate. Citrate + CoA <=> Acetyl-CoA + H2O + Oxaloacetate (R00351, EC 2.3.3.1, 2.3.3.5). Catalysed by citrate synthase: gltA (R0290_24510); 2-methylcitrate synthase: prpC (R0290_19985).
Step 2: Citrate => Isocitrate. Citrate <=> cis-Aconitate + H2O (R01325, EC 4.2.1.3). Catalysed by aconitate hydratase 2 / 2-methylisocitrate dehydratase: acnB (R0290_28245); aconitate hydratase A / 2-methylisocitrate dehydratase: acnA (R0290_24455). Then: Isocitrate <=> cis-Aconitate + H2O (R01900, EC 4.2.1.3). Catalysed by aconitate hydratase 2 / 2-methylisocitrate dehydratase: acnB; aconitate hydratase A / 2-methylisocitrate dehydratase: acnA. Alternatively: Citrate <=> Isocitrate (R01324, EC 4.2.1.3). Catalysed by aconitate hydratase 2 / 2-methylisocitrate dehydratase: acnB; aconitate hydratase A / 2-methylisocitrate dehydratase: acnA.
Step 3: Isocitrate => 2-Oxoglutarate. Isocitrate + NADP+ <=> Oxalosuccinate + NADPH + H+ (R01899, EC 1.1.1.42). Catalysed by isocitrate dehydrogenase: R0290_12955. Then: Oxalosuccinate <=> 2-Oxoglutarate + CO2 (R00268, EC 1.1.1.42). Catalysed by isocitrate dehydrogenase: R0290_12955. Alternatively: Isocitrate + NADP+ <=> 2-Oxoglutarate + CO2 + NADPH + H+ (R00267, EC 1.1.1.42). Catalysed by isocitrate dehydrogenase: R0290_12955.

## Reaction sequence 3
Step 1: L-Glutamate => N-Acetyl-L-glutamate. Acetyl-CoA + L-Glutamate <=> CoA + N-Acetyl-L-glutamate (R00259, EC 2.3.1.1). Catalysed by amino-acid N-acetyltransferase: arsN2 (R0290_21685); glutamate N-acetyltransferase / amino-acid N-acetyltransferase: argJ (R0290_02695); amino-acid N-acetyltransferase: argA (R0290_11020).
Step 2: N-Acetyl-L-glutamate => N-Acetyl-L-glutamate 5-phosphate. ATP + N-Acetyl-L-glutamate <=> ADP + N-Acetyl-L-glutamate 5-phosphate (R02649, EC 2.7.2.8). Catalysed by acetylglutamate kinase: argB (R0290_16000).
Step 3: N-Acetyl-L-glutamate 5-phosphate => N-Acetyl-L-glutamate 5-semialdehyde. N-Acetyl-L-glutamate 5-semialdehyde + Orthophosphate + NADP+ <=> N-Acetyl-L-glutamate 5-phosphate + NADPH + H+ (R03443, EC 1.2.1.38). Catalysed by N-acetyl-gamma-glutamyl-phosphate reductase: argC (R0290_01425), argC (R0290_20745).
Step 4: N-Acetyl-L-glutamate 5-semialdehyde => N-Acetylornithine. N-Acetylornithine + 2-Oxoglutarate <=> N-Acetyl-L-glutamate 5-semialdehyde + L-Glutamate (R02283, EC 2.6.1.11). Catalysed by acetylornithine/N-succinyldiaminopimelate aminotransferase: R0290_12790.
Step 5: N-Acetylornithine => L-Ornithine. N-Acetylornithine + H2O <=> Acetate + L-Ornithine (R00669, EC 3.5.1.16). Catalysed by acetylornithine deacetylase: argE (R0290_09875), argE (R0290_28665), argE (R0290_33235). Alternatively: N-Acetylornithine + L-Glutamate <=> L-Ornithine + N-Acetyl-L-glutamate (R02282, EC 2.3.1.35). Catalysed by glutamate N-acetyltransferase / amino-acid N-acetyltransferase: argJ.

## Reaction sequence 4 (genes listed for only part of it)
Step 1: 3-Methyl-2-oxobutanoic acid + Acetyl-CoA => alpha-Isopropylmalate. Reaction R01213.
Step 2: alpha-Isopropylmalate => (2R,3S)-3-Isopropylmalate. alpha-Isopropylmalate <=> 2-Isopropylmaleate + H2O (R03968, EC 4.2.1.33). Catalysed by 3-isopropylmalate/(R)-2-methylmalate dehydratase large subunit: leuC (R0290_24560); 3-isopropylmalate/(R)-2-methylmalate dehydratase small subunit: leuD (R0290_24570). Then: (2R,3S)-3-Isopropylmalate <=> 2-Isopropylmaleate + H2O (R04001, EC 4.2.1.33). Catalysed by 3-isopropylmalate/(R)-2-methylmalate dehydratase large subunit: leuC; 3-isopropylmalate/(R)-2-methylmalate dehydratase small subunit: leuD.
Step 3: (2R,3S)-3-Isopropylmalate => 4-Methyl-2-oxopentanoate. (2R,3S)-3-Isopropylmalate + NAD+ <=> (2S)-2-Isopropyl-3-oxosuccinate + NADH + H+ (R04426, EC 1.1.1.85). Catalysed by 3-isopropylmalate dehydrogenase: leuB (R0290_24575). Then: 4-Methyl-2-oxopentanoate + CO2 <=> (2S)-2-Isopropyl-3-oxosuccinate (R01652). Non-enzymatic.

## Reaction sequence 5 (genes listed for only part of it)
Step 1: Pyruvate => (R)-2-Methylmalate. Reaction R07399.
Step 2: (R)-2-Methylmalate => 2-Methylmaleate. (R)-2-Methylmalate <=> 2-Methylmaleate + H2O (R03896, EC 4.2.1.35). Catalysed by 3-isopropylmalate/(R)-2-methylmalate dehydratase large subunit: leuC; 3-isopropylmalate/(R)-2-methylmalate dehydratase small subunit: leuD.
Step 3: 2-Methylmaleate => D-erythro-3-Methylmalate. 2-Methylmaleate + H2O <=> D-erythro-3-Methylmalate (R03898, EC 4.2.1.35). Catalysed by 3-isopropylmalate/(R)-2-methylmalate dehydratase large subunit: leuC; 3-isopropylmalate/(R)-2-methylmalate dehydratase small subunit: leuD.
Step 4: D-erythro-3-Methylmalate => 2-Oxobutanoate. 2-Oxobutanoate + CO2 + NADH + H+ <=> D-erythro-3-Methylmalate + NAD+ (R00994, EC 1.1.1.85). Catalysed by 3-isopropylmalate dehydrogenase: leuB.

## Further reactions
- 4-Phospho-L-aspartate => L-Aspartate 4-semialdehyde. L-Aspartate 4-semialdehyde + Orthophosphate + NADP+ <=> 4-Phospho-L-aspartate + NADPH + H+ (R02291, EC 1.2.1.11). Catalysed by aspartate-semialdehyde dehydrogenase: asd (R0290_24585).
- 2-Oxoglutarate <=> L-Glutamate. L-Alanine + 2-Oxoglutarate <=> Pyruvate + L-Glutamate (R00258, EC 2.6.1.2). Catalysed by alanine-synthesizing transaminase: R0290_09340.
- 2-Oxoglutarate => Succinyl-CoA. 2-Oxoglutarate + CoA + NAD+ <=> Succinyl-CoA + CO2 + NADH + H+ (R08549, EC 1.2.1.105). Catalysed by dihydrolipoyl dehydrogenase: lpdA (R0290_06040), lpdA (R0290_07375), lpdA (R0290_10910); 2-oxoglutarate dehydrogenase E2 component (dihydrolipoamide succinyltransferase): odhB (R0290_07370).
- 2-Oxoadipate => Glutaryl-CoA. 2-Oxoadipate + CoA + NAD+ <=> Glutaryl-CoA + CO2 + NADH + H+ (R01933, EC 1.2.1.-). Catalysed by dihydrolipoyl dehydrogenase: lpdA; 2-oxoglutarate dehydrogenase E2 component (dihydrolipoamide succinyltransferase): odhB.
- Pyruvate => Acetyl-CoA. Pyruvate + CoA + NAD+ <=> Acetyl-CoA + CO2 + NADH + H+ (R00209, EC 1.2.1.104). Catalysed by pyruvate dehydrogenase E1 component: aceE (R0290_10920), mdeB (R0290_29200); dihydrolipoyl dehydrogenase: lpdA; pyruvate dehydrogenase E2 component (dihydrolipoyllysine-residue acetyltransferase): R0290_09250.
- 3-Methyl-2-oxobutanoic acid => 2-Methylpropanoyl-CoA. 3-Methyl-2-oxobutanoic acid + CoA + NAD+ <=> 2-Methylpropanoyl-CoA + CO2 + NADH + H+ (R01210, EC 1.2.1.25). Catalysed by dihydrolipoyl dehydrogenase: lpdA.
- (S)-3-Methyl-2-oxopentanoic acid => (S)-2-Methylbutanoyl-CoA. (S)-3-Methyl-2-oxopentanoic acid + CoA + NAD+ <=> (S)-2-Methylbutanoyl-CoA + CO2 + NADH + H+ (R03171, EC 1.2.1.25). Catalysed by dihydrolipoyl dehydrogenase: lpdA.
- alpha-Isopropylmalate => (2R,3S)-3-Isopropylmalate. (2R,3S)-3-Isopropylmalate <=> alpha-Isopropylmalate (R10170, EC 4.2.1.33). Catalysed by 3-isopropylmalate/(R)-2-methylmalate dehydratase large subunit: leuC; 3-isopropylmalate/(R)-2-methylmalate dehydratase small subunit: leuD.
- (2R,3S)-3-Isopropylmalate => 4-Methyl-2-oxopentanoate. (2R,3S)-3-Isopropylmalate + NAD+ <=> 4-Methyl-2-oxopentanoate + CO2 + NADH + H+ (R10052, EC 1.1.1.85). Catalysed by 3-isopropylmalate dehydrogenase: leuB.
- 4-Methyl-2-oxopentanoate => 3-Methylbutanoyl-CoA. 4-Methyl-2-oxopentanoate + CoA + NAD+ <=> 3-Methylbutanoyl-CoA + CO2 + NADH + H+ (R01651, EC 1.2.1.25). Catalysed by dihydrolipoyl dehydrogenase: lpdA.
- 2-(2'-Methylthio)ethylmalic acid <=> 3-(2'-Methylthio)ethylmalic acid (R08620, EC 4.2.1.170). Catalysed by 3-isopropylmalate/(R)-2-methylmalate dehydratase large subunit: leuC.
- 2-(3'-Methylthio)propylmalic acid <=> 3-(3'-Methylthio)propylmalic acid (R08624, EC 4.2.1.170). Catalysed by 3-isopropylmalate/(R)-2-methylmalate dehydratase large subunit: leuC.
- 2-(4'-Methylthio)butylmalic acid <=> 3-(4'-Methylthio)butylmalic acid (R08628, EC 4.2.1.170). Catalysed by 3-isopropylmalate/(R)-2-methylmalate dehydratase large subunit: leuC.
- 2-(5'-Methylthio)pentylmalic acid <=> 3-(5'-Methylthio)pentylmalic acid (R08634, EC 4.2.1.170). Catalysed by 3-isopropylmalate/(R)-2-methylmalate dehydratase large subunit: leuC.
- 2-(6'-Methylthio)hexylmalic acid <=> 3-(6'-Methylthio)hexylmalic acid (R08641, EC 4.2.1.170). Catalysed by 3-isopropylmalate/(R)-2-methylmalate dehydratase large subunit: leuC.
- 2-(7'-Methylthio)heptylmalic acid <=> 3-(7'-Methylthio)heptylmalic acid (R08645, EC 4.2.1.170). Catalysed by 3-isopropylmalate/(R)-2-methylmalate dehydratase large subunit: leuC.

Name of this pathway: 2-Oxocarboxylic acid metabolism - Burkholderia semiarida
KEGG pathway bser01210
Class: Pathway map

2-Oxocarboxylic acids, also called 2-oxo acids and alpha-keto acids, are the most elementary set of metabolites that includes pyruvate (2-oxopropanoate), 2-oxobutanoate, oxaloacetate (2-oxosuccinate) and 2-oxoglutarate. This diagram illustrates the architecture of chain extension and modification reaction modules for 2-oxocarboxylic acids. The chain extension module RM001 is a tricarboxylic pathway where acetyl-CoA derived carbon is used to extend the chain length by one. The chain modification modules RM002 (including RM032) and RM033, together with a reductive amination step (RC00006 or RC00036), generate basic and branched-chain amino acids, respectively. The modification module RM030 is used in the biosynthesis of glucosinolates, a class of plant secondary metabolites, for conversion to oxime followed by addition of thio-glucose moiety. Furthermore, the chain extension from 2-oxoadipate to 2-oxosuberate is followed by coenzyme B biosynthesis in methonogenic archaea.

## Modules complete in this genome
- Valine/isoleucine biosynthesis, pyruvate => valine / 2-oxobutanoate => isoleucine (M00019)
- Ornithine biosynthesis, glutamate => ornithine (M00028)
- Citrate cycle, first carbon oxidation, oxaloacetate => 2-oxoglutarate (M00010)
- Citrate cycle, second carbon oxidation, 2-oxoglutarate => oxaloacetate (M00011)
- Leucine biosynthesis, 2-oxoisovalerate => 2-oxoisocaproate (M00432)
- Pyruvate oxidation, pyruvate => acetyl-CoA (M00307)
